The Consensus Genome-Scale Metabolic Model of Yeast (hongzhonglu/digital_cell_course): Glutathione metabolism
Organism: Saccharomyces cerevisiae S288C
14 reactions and 22 genes.

1. hydrogen peroxide reductase (thioredoxin), EC 1.11.1.15
   H+ + hydrogen peroxide + TRX1 -> 2 H2O + TRX1 disulphide  (peroxisome)
   Genes: (TRX2 and AHP1) or (TRX1 and AHP1)
   Evidence: PMID 14640681
   MetaNetX MNXR104815
   Note: MetaNetX ID curated (PR #220) | model.S(608,437) curated (PR #222)

2. thioredoxin reductase (NADPH), EC 1.8.1.9
   NADPH + TRX1 disulphide -> NADP(+) + TRX1  (cytoplasm)
   Genes: (TRR1 and TRX2) or (TRR1 and TRX1) or TRR1
   KEGG R02016; MetaNetX MNXR104766
   Note: alternative MetaNetX ID MNXR137353 (PR #220) | model.S(601,796) curated (PR #222)

3. Glutathione S-transferase 1 (EC 2.5.1.18) (GST-I)
   RX + glutathione <-> HX + R-S-glutathione  (endoplasmic reticulum)
   Genes: GTT1
   KEGG R03522; MetaNetX MNXR125877
   Note: added after new annotation (PR #142) | MetaNetX ID curated (PR #220)

4. Cys-Gly metallodipeptidase DUG1 (EC 3.4.13.-) (Deficient in utilization of glutathione protein 1) (GSH degradosomal complex subunit DUG1)
   H2O + R-S-Cysteinylglycine <-> L-glycine + S-Substituted L-cysteine  (cytoplasm)
   Genes: DUG1
   KEGG R04951; MetaNetX MNXR109244
   Note: added after new annotation (PR #142)

5. glutathione synthetase, EC 6.3.2.3
   ATP + L-gamma-glutamyl-L-cysteine + L-glycine -> ADP + glutathione + H+ + phosphate  (cytoplasm)
   Genes: GSH2
   KEGG R00497; MetaNetX MNXR100450

6. glutathione peridoxase, EC 1.11.1.15, 1.11.1.9
   2 glutathione + hydrogen peroxide -> glutathione disulfide + 2 H2O  (cytoplasm)
   Genes: URE2 or GPX2 or GRX1 or GRX2 or HYR1 or GPX1
   KEGG R00274; MetaNetX MNXR100446
   Note: rxnDirection curated (PR #227)

7. glutathione oxidoreductase, EC 1.8.1.7
   glutathione disulfide + H+ + NADPH -> 2 glutathione + NADP(+)  (cytoplasm)
   Genes: (GRX1 and GLR1) or (GRX3 and GLR1) or (GRX2 and GLR1) or (GRX4 and GLR1)
   KEGG R00115; MetaNetX MNXR100098

8. Glutathione-specific gamma-glutamylcyclotransferase (Gamma-GCG) (EC 4.3.2.-)
   glutathione -> L-cysteinylglycine + 5-oxo-L-proline  (cytoplasm)
   Genes: GCG1
   KEGG R11861
   Note: added after new annotation (PR #142)

9. L-cysteinylglycine dipeptidase, EC 3.4.13.-
   H2O + L-cysteinylglycine <-> L-cysteine + L-glycine  (cytoplasm)
   Genes: DUG1
   KEGG R00899; MetaNetX MNXR95828
   Note: added after new annotation (PR #142)

10. Glutathione S-transferase 1 (EC 2.5.1.18) (GST-I)
   glutathione + RX <-> HX + R-S-glutathione  (cytoplasm)
   Genes: GTO3 or ECM4
   KEGG R03522; MetaNetX MNXR125877
   Note: added after new annotation (PR #142) | MetaNetX ID curated (PR #220)

11. glutathione:dehydroascorbate oxidoreductase, EC 2.5.1.18, 1.8.5.1
   2 glutathione + dehydroascorbate <-> glutathione disulfide + ascorbate  (cytoplasm)
   Genes: ECM4
   KEGG R01108; MetaNetX MNXR138490
   Note: added after new annotation (PR #142) | MetaNetX ID curated (PR #220)

12. S-adenosylmethioninamine:cadaverine 3-aminopropyltransferase, EC 2.5.1.16
   S-adenosylmethioninamine + cadaverine -> 5'-S-methyl-5'-thioadenosine + H+ + aminopropylcadaverine  (cytoplasm)
   Genes: SPE3 or SPE4
   KEGG R08359
   Note: New rxns from databases curation (PR #304)

13. glutathione oxidoreductase, EC 1.8.1.7
   glutathione disulfide + H+ + NADPH -> 2 glutathione + NADP(+)  (mitochondrion)
   Genes: GRX5 and GLR1
   Evidence: PMID 14672937
   KEGG R00115; MetaNetX MNXR100098

14. glutathione peroxidase, mitochondria
   2 glutathione + hydrogen peroxide -> glutathione disulfide + 2 H2O  (mitochondrion)
   Genes: GRX5
   Evidence: PMID 12138088
   KEGG R00274; MetaNetX MNXR100446
   Note: rxnDirection curated (PR #227)